One subsystem of AGORA2 Bifidobacterium breve ERR2230051, a genome-scale metabolic model of Bifidobacterium breve ERR2230051, version 2.01: 11 reactions and 10 genes.

1. adenylsuccinate lyase, EC 4.3.2.2
   N6-(1,2-Dicarboxyethyl)-AMP <-> AMP + Fumarate  (cytosol)
   Genes: ERR2230051.contigs.RAST.CDS.305

2. adenylosuccinate lyase, EC 4.3.2.2
   (S)-2-[5-Amino-1-(5-phospho-D-ribosyl)imidazole-4-carboxamido]succinate <-> 5-Amino-1-(5-Phospho-D-ribosyl)imidazole-4-carboxamide + Fumarate  (cytosol)
   Genes: ERR2230051.contigs.RAST.CDS.305

3. Phosphoribosylaminoimidazolecarboxamide Formyltransferase, EC 2.1.2.3
   10-Formyltetrahydrofolate + 5-Amino-1-(5-Phospho-D-ribosyl)imidazole-4-carboxamide <-> 5-Formamido-1-(5-phospho-D-ribosyl)imidazole-4-carboxamide + 5,6,7,8-Tetrahydrofolate  (cytosol)
   Genes: ERR2230051.contigs.RAST.CDS.365 and ERR2230051.contigs.RAST.CDS.365

4. IMP Cyclohydrolase, EC 2.1.2.3, 3.5.4.10
   H2O + IMP <-> 5-Formamido-1-(5-phospho-D-ribosyl)imidazole-4-carboxamide  (cytosol)
   Genes: ERR2230051.contigs.RAST.CDS.365 and ERR2230051.contigs.RAST.CDS.365

5. Glutamine Phosphoribosyldiphosphate Amidotransferase, EC 2.4.2.14
   L-glutamine + H2O + 5-Phospho-alpha-D-ribose 1-diphosphate -> L-glutamate + Diphosphate + 5-Phospho-beta-D-ribosylamine  (cytosol)
   Genes: ERR2230051.contigs.RAST.CDS.1016

6. phosphoribosylglycinamide synthetase, EC 6.3.4.13
   ATP + Glycine + 5-Phospho-beta-D-ribosylamine -> ADP + N1-(5-Phospho-D-ribosyl)glycinamide + H+ + phosphate  (cytosol)
   Genes: ERR2230051.contigs.RAST.CDS.1018

7. GAR transformylase-T, EC 2.1.2.-
   ATP + Formate + N1-(5-Phospho-D-ribosyl)glycinamide -> ADP + N2-Formyl-N1-(5-phospho-D-ribosyl)glycinamide + H+ + phosphate  (cytosol)
   Genes: ERR2230051.contigs.RAST.CDS.1006

8. Phosphoribosylformylglycinamidine Synthase, EC 6.3.5.3
   ATP + N2-Formyl-N1-(5-phospho-D-ribosyl)glycinamide + L-glutamine + H2O -> ADP + 2-(Formamido)-N1-(5-phospho-D-ribosyl)acetamidine + L-glutamate + H+ + phosphate  (cytosol)
   Genes: ERR2230051.contigs.RAST.CDS.1008 and ERR2230051.contigs.RAST.CDS.1008 and unknown gene

9. phosphoribosylaminoimidazole synthase, EC 6.3.3.1
   ATP + 2-(Formamido)-N1-(5-phospho-D-ribosyl)acetamidine -> ADP + 5-amino-1-(5-phospho-D-ribosyl)imidazole + 2 H+ + phosphate  (cytosol)
   Genes: ERR2230051.contigs.RAST.CDS.1017

10. Phosphoribosylaminoimidazole carboxylase, EC 4.1.1.21
   5-amino-1-(5-phospho-D-ribosyl)imidazole + ATP + Bicarbonate -> 5-amino-1-(5-phospho-D-ribosyl)imidazole-4-carboxylate + ADP + H+ + phosphate  (cytosol)
   Genes: ERR2230051.contigs.RAST.CDS.1031 and ERR2230051.contigs.RAST.CDS.1032

11. phosphoribosylaminoimidazolesuccinocarboxamide synthase, EC 6.3.2.6
   5-amino-1-(5-phospho-D-ribosyl)imidazole-4-carboxylate + L-aspartate + ATP -> (S)-2-[5-Amino-1-(5-phospho-D-ribosyl)imidazole-4-carboxamido]succinate + ADP + H+ + phosphate  (cytosol)
   Genes: ERR2230051.contigs.RAST.CDS.1007

Subsystem: Purine synthesis